One subsystem of data_sd07 (SysBioInra/RBApy), a genome-scale metabolic model of Synechocystis sp. PCC 6803: 12 reactions and 13 genes.

1. Carbamate kinase, EC 2.7.2.2
   ATP + CO2 + Ammonium → ADP + 2 H+ + Carbamoyl phosphate  (cytosplasm)
   Genes: sll0573

2. glycine cleavage system, cytosol, EC 2.1.2.10
   NADH + CO2 + Ammonium + 5,10-Methylenetetrahydrofolate → NAD+ + 5,6,7,8-Tetrahydrofolate + Glycine  (cytosplasm)
   Genes: sll0171

3. ferredoxin-nitrate reductase, EC 1.7.7.2
   2 H+ + 2 Reduced ferredoxin + Nitrate → H2O + 2 Oxidized ferredoxin + Nitric acid  (cytosplasm)
   Genes: sll1454

4. Ferredoxin-Nitrite Reductase, EC 1.7.7.1
   8 H+ + 6 Reduced ferredoxin + Nitric acid → 2 H2O + Ammonium + 6 Oxidized ferredoxin  (cytosplasm)
   Genes: slr0898

5. Cyanate aminohydrolase, EC 1.3.1.83
   3 H+ + Bicarbonate + Cyanate → 2 CO2 + Ammonium  (cytosplasm)
   Genes: slr0899

6. L-asparaginase, EC 3.5.1.1
   H2O + L-Asparagine → L-Aspartate + Ammonium  (cytosplasm)
   Genes: sll0422

7. asparagine synthase (glutamine-hydrolysing), EC 6.3.5.4
   ATP + H2O + L-Glutamine + L-Aspartate → H+ + Diphosphate + L-Glutamate + AMP + L-Asparagine  (cytosplasm)

8. glutamine synthetase, EC 6.3.1.2
   ATP + L-Glutamate + Ammonium → ADP + H+ + Phosphate + L-Glutamine  (cytosplasm)
   Genes: (slr0288) or (slr1756)

9. L-glutamate_ferredoxin oxidoreductase, EC 1.4.7.1
   2 H+ + 2-Oxoglutarate + L-Glutamine + 2 Reduced ferredoxin → 2 L-Glutamate + 2 Oxidized ferredoxin  (cytosplasm)
   Genes: sll1499

10. glutamate dehydrogenase (NADP), EC 1.4.1.4
   H2O + NADP+ + L-Glutamate ⇌ H+ + NADPH + 2-Oxoglutarate + Ammonium  (cytosplasm)
   Genes: slr0710

11. glutamate synthase (NADH2), EC 1.4.1.14
   H+ + NADH + 2-Oxoglutarate + L-Glutamine → NAD+ + 2 L-Glutamate  (cytosplasm)
   Genes: sll1502 and sll1027

12. glutaminase, EC 3.5.1.2
   H2O + L-Glutamine → L-Glutamate + Ammonium  (cytosplasm)
   Genes: slr2079

Subsystem: Nitrogen metabolism